One subsystem of 60133.73 (emmamglass/ProbioticsAndWomensHealth), a genome-scale metabolic model of Prevotella pallens: 3 reactions and 4 genes.
The model file names no subsystems; reactions are grouped by the subsystem or pathway that their identifiers have in BiGG, VMH, KEGG or MetaCyc, so a group may be only a fragment of its pathway.
Gene identifiers with a prefix, such as psac:PSM36_1243, appear to be sequence matches in KEGG and can belong to other species.

- scyllo-Inositol + NAD ⇌ 2-Inosose + NADH + H+ in the cytosol. Scyllo-Inositol:Nad+ Oxidoreductase (EC 1.1.1.-, 1.1.1.370), encoded by psac:PSM36_1243.
- Phytate + H2O ⇌ Inositol 1,2,4,5,6-pentakisphosphate + Phosphate in the cytosol. Myo-Inositol-Hexaphosphate 3-Phosphohydrolase (EC 3.1.3.62, 3.1.3.8), encoded by cmp:Cha6605_2480.
- Inositol 1,3,4,5-tetrakisphosphate + H2O ⇌ Ins(1,4,5)P3 + Phosphate in the cytosol. Inositol-1,3,4,5-Tetrakisphosphate 3-Phosphatase (EC 3.1.3.62), encoded by fpp:FPB0191_00112 or fln:FLA_2532.

Genes: psac:PSM36_1243, cmp:Cha6605_2480, fpp:FPB0191_00112, fln:FLA_2532

Subsystem: Inositol phosphate metabolism